One subsystem of 487521.10 (emmamglass/ProbioticsAndWomensHealth), a genome-scale metabolic model of Mycobacterium intracellulare ATCC 13950: 27 reactions and 36 genes.
The model file names no subsystems; reactions are grouped by the subsystem or pathway that their identifiers have in BiGG, VMH, KEGG or MetaCyc, so a group may be only a fragment of its pathway.
Gene identifiers with a prefix, such as tmr:Tmar_1098, appear to be sequence matches in KEGG and can belong to other species.

- methylthioribose-1-phosphate + Adenine → 5-Methylthioadenosine + Phosphate in the cytosol. S-Methyl-5'-Thioadenosine:Phosphate S-Methyl-5-Thio-Alpha-D-Ribosyl-Transferase (EC 2.4.2.28), encoded by tmr:Tmar_1098 or thef:E1B22_09150 or mia:OCU_44730 or thep:DYI95_005460.
- S-Adenosylmethioninamine + Putrescine ⇌ Spermidine + H+ + 5-Methylthioadenosine in the cytosol. Putrescine Aminopropyltransferase (EC 2.5.1.16), encoded by mit:OCO_33180.
- Spermine + H+ + 5-Methylthioadenosine ⇌ Spermidine + S-Adenosylmethioninamine in the cytosol. S-Adenosylmethioninamine:Spermidine 3-Aminopropyltransferase (EC 2.5.1.16, 2.5.1.22), encoded by mit:OCO_33180.
- Mercaptopyruvate + Sulfite ⇌ Pyruvate + H2S2O3 in the cytosol. 3-Mercaptopyruvate:cyanide sulfurtransferase (EC 2.8.1.2), encoded by gob:Gobs_1776 or bri:FDF13_08965 or mit:OCO_06610 or mit:OCO_41200 or mit:OCO_21140 or rop:ROP_30000.
- L-Cystine + H2O ⇌ Thiocysteine + NH3 + Pyruvate in the cytosol. L-Cystine L-Cysteine-Lyase (Deaminating) (EC 4.4.1.1, 4.4.1.8), encoded by tta:Theth_1508 or mia:OCU_21190 or mia:OCU_36940.
- L-Homoserine + Succinyl-CoA → O-Succinyl-L-homoserine + CoA in the cytosol. Homoserine O-Succinyltransferase (EC 2.3.1.46), encoded by mit:OCO_41820.
- H2O + O-Succinyl-L-homoserine → NH3 + Succinate + H+ + 2-Oxobutyrate in the cytosol. METBALT-RXN (EC 2.5.1.48, 4.3.1.-), encoded by mia:OCU_11070.
- L-Cysteine + O-Succinyl-L-homoserine → (2R)-2-azaniumyl-4-{[(2R)-2-azaniumyl-2-carboxylatoethyl]sulfanyl}butanoate + Succinate + H+ in the cytosol. O-Succinylhomoserine (Thiol)-Lyase (EC 2.5.1.48, 4.2.99.9), encoded by mia:OCU_11070.
- H2O + (2R)-2-azaniumyl-4-{[(2R)-2-azaniumyl-2-carboxylatoethyl]sulfanyl}butanoate → NH3 + Pyruvate + Homocysteine in the cytosol. Beta-cystathionase (EC 4.4.1.8), encoded by tta:Theth_1508 or mia:OCU_21190.
- S-Adenosyl-L-methionine + Homocysteine → S-Adenosyl-homocysteine + L-Methionine + H+ in the cytosol. S-Adenosyl-L-methionine:L-homocysteine S-methyltransferase (EC 2.1.1.10), encoded by mia:OCU_17950.
- H2O + S-Adenosyl-homocysteine ⇌ Adenosine + Homocysteine in the cytosol. ADENOSYLHOMOCYSTEINASE-RXN (EC 3.3.1.1), encoded by mit:OCO_40700 or stl:stu0293.
- 5-Methyltetrahydropteroyltri-L-glutamate + Homocysteine → Tetrahydropteroyltri-L-glutamate + L-Methionine in the cytosol. 5-Methyltetrahydropteroyltriglutamate---Homocysteine S-Methyltransferase (EC 2.1.1.14), encoded by mit:OCO_11660.
- 5-Methyltetrahydrofolate + Homocysteine ⇌ L-Methionine + Tetrahydrofolate in the cytosol. 5-Methyltetrahydrofolate:L-homocysteine S-methyltransferase (EC 2.1.1.13), encoded by daa:AKL17_2636 or mit:OCO_23810.
- H2O + ATP + L-Methionine → Phosphate + PPi + S-Adenosyl-L-methionine + H+ in the cytosol. Methionine Adenosyltransferase (EC 2.5.1.6), encoded by mav:MAV_3382.
- DNA cytosine + S-Adenosyl-L-methionine ⇌ DNA 5-methylcytosine + S-Adenosyl-homocysteine + H+ in the cytosol. DNA (cytosine-5-)-methyltransferase (EC 2.1.1.37), encoded by cfc:CFLV_04935 or arca:HC352_00920 or ank:AnaeK_3948.
- H2O + L-Methionine + trdox ⇌ L-Methionine S-oxide + trdrd in the cytosol. L-methionine:oxidized-thioredoxin S-oxidoreductase (EC 1.8.4.13, 1.8.4.14), encoded by mpo:Mpop_3912.
- Acetyl-CoA + L-Homoserine → CoA + O-Acetyl-L-homoserine in the cytosol. Acetyl-CoA:L-homoserine O-acetyltransferase (EC 2.3.1.31), encoded by mit:OCO_41820.
- H2S + O-Acetyl-L-homoserine → Homocysteine + Acetate in the cytosol. O-Acetyl-L-Homoserine:Hydrogen Sulfide S-(3-Amino-3-Carboxypropyl)Transferase (EC 2.5.1.49, 4.2.99.10), encoded by mit:OCO_41810.
- L-Cysteine + O-Acetyl-L-homoserine → Acetate + H+ + Cystathionine in the cytosol. O-Acetyl-L-Homoserine Succinate-Lyase (Adding Cysteine) (EC 2.5.1.48), encoded by mia:OCU_11070.
- Acetyl-CoA + L-Serine ⇌ CoA + O-Acetyl-L-serine in the cytosol. Serine Acetyltransferase (EC 2.3.1.30), encoded by mem:Memar_0453 or mit:OCO_20330.
- H2S + O-Acetyl-L-serine → Acetate + L-Cysteine in the cytosol. Cysteine Synthase (EC 2.5.1.47, 2.5.1.65), encoded by pfla:Pflav_073950 or mia:OCU_03950 or mit:OCO_20340.
- H2O + L-Cysteine → NH3 + Pyruvate + H+ + H2S in the cytosol. L-Cysteine Hydrogen-Sulfide-Lyase (Deaminating; Pyruvate-Forming) (EC 4.1.99.1, 4.4.1.1, 4.4.1.28), encoded by tta:Theth_1508 or mia:OCU_21190 or mia:OCU_36940.
- O2 + L-Cysteine ⇌ H+ + 3-Sulfinoalanine in the cytosol. Cysteine Dioxygenase (EC 1.13.11.20), encoded by msd:MYSTI_00948.
- 2-Oxoglutarate + 3-Sulfinoalanine ⇌ 3-Sulfinopyruvate + L-Glutamate in the cytosol. 3-Sulfino-L-Alanine:2-Oxoglutarate Aminotransferase (EC 2.6.1.1), encoded by dra:DR_0623.
- 2-Oxoglutarate + L-Cysteate ⇌ L-Glutamate + 3-Sulfopyruvate in the cytosol. L-Cysteate:2-oxoglutarate aminotransferase (EC 2.6.1.1), encoded by dra:DR_0623.
- L-Glutamate + Mercaptopyruvate ⇌ 2-Oxoglutarate + L-Cysteine in the cytosol. CGT (EC 2.6.1.1, 2.6.1.3), encoded by dra:DR_0623.
- (2R)-3-Sulfolactate + NAD ⇌ 3-Sulfopyruvate + NADH + H+ in the cytosol. (R)-2-hydroxyacid:NAD+ oxidoreductase (EC 1.1.1.272, 1.1.1.337), encoded by myo:OEM_13040.

Subsystem: Cysteine and methionine metabolism